Path2Models BMID000000141124: Carbon fixation in photosynthetic organisms
Organism: Geobacter sp. (strain FRC-32)
18 reactions and 23 genes.
The model assigns no subsystems; reactions are grouped by the KEGG pathway of their KEGG reaction, so a group may be only a fragment of its pathway. Arrows are two-way because the pipeline did not curate directions.

reaction | equation | compartment | EC | gene rule | PMID
MNXR5115_i: D-glyceraldehyde-3-phosphate aldose-ketose-isomerase | glycerone phosphate <=> D-glyceraldehyde 3-phosphate | intracellular | 5.3.1.1 | Geob_2899 | -
MNXR2549_i: D-glyceraldehyde-3-phosphate:NAD+ oxidoreductase (phosphorylating) | H(+) + NADH(2-) + 3-phosphonato-D-glyceroyl phosphate(4-) <=> D-glyceraldehyde 3-phosphate + NAD(+) + phosphate | intracellular | 1.2.1.12, 1.2.1.13, 1.2.1.59 | Geob_1167 or Geob_2897 | -
MNXR56324_i: Sedoheptulose-7-phosphate:D-glyceraldehyde-3-phosphate glycolaldehyde transferase | sedoheptulose 7-phosphate(2-) + D-glyceraldehyde 3-phosphate <=> D-xylulose 5-phosphate(2-) + D-ribose 5-phosphate | intracellular | 2.2.1.1 | Geob_0666 or Geob_0667 or Geob_1002 or Geob_1367 or Geob_1368 | -
MNXR55894_i: D-ribose-5-phosphate aldose-ketose-isomerase | D-ribulose 5-phosphate(2-) <=> D-ribose 5-phosphate | intracellular | 5.3.1.20, 5.3.1.6 | Geob_2617 | -
MNXR4653_i: D-Ribulose-5-phosphate 3-epimerase | D-xylulose 5-phosphate(2-) <=> D-ribulose 5-phosphate(2-) | intracellular | 5.1.3.1 | Geob_1092 | -
MNXR35646_i: D-Fructose 6-phosphate:D-glyceraldehyde-3-phosphate glycolaldehyde transferase | D-xylulose 5-phosphate(2-) + D-erythrose 4-phosphate(2-) <=> D-glyceraldehyde 3-phosphate + beta-D-fructofuranose 6-phosphate(2-) | intracellular | 2.2.1.1 | Geob_0666 or Geob_0667 or Geob_1002 or Geob_1367 or Geob_1368 | -
MNXR2550_i: D-glyceraldehyde-3-phosphate:NADP+ oxidoreductase (phosphorylating) | H(+) + 3-phosphonato-D-glyceroyl phosphate(4-) + NADPH <=> NADP(+) + D-glyceraldehyde 3-phosphate + phosphate | intracellular | 1.2.1.13, 1.2.1.59 | Geob_1167 or Geob_2897 | -
MNXR3471_i: (S)-Malate:NADP+ oxidoreductase(oxaloacetate-decarboxylating) | CO(2) + pyruvate + NADPH <=> NADP(+) + (S)-malate | intracellular | 1.1.1.38, 1.1.1.39, 1.1.1.40, 4.1.1.3 | Geob_0240 or Geob_2882 | -
MNXR3464_i: (S)-malate:NAD+ oxidoreductase | H(+) + NADH(2-) + oxaloacetate <=> NAD(+) + (S)-malate | intracellular | 1.1.1.299, 1.1.1.37, 1.1.1.38 | Geob_2664 | -
MNXR3470_i: (S)-malate:NAD+ oxidoreductase (decarboxylating) | NAD(+) + (S)-malate <=> NADH(2-) + CO(2) + pyruvate | intracellular | 1.1.1.38, 1.1.1.39, 1.1.1.40, 4.1.1.3 | Geob_0240 or Geob_2882 | -
MNXR4381_i: phosphate:oxaloacetate carboxy-lyase (adding phosphate;phosphoenolpyruvate-forming) | H(+) + oxaloacetate + phosphate <=> CO(2) + H2O + phosphoenolpyruvate | intracellular | 4.1.1.31 | Geob_2515 or Geob_1021 | -
MNXR4383_i: ATP:oxaloacetate carboxy-lyase (transphosphorylating;phosphoenolpyruvate-forming) | CO(2) + ADP + phosphoenolpyruvate <=> ATP + oxaloacetate | intracellular | 4.1.1.49 | Geob_1021 or Geob_2515 | -
MNXR32641_i: L-Aspartate:2-oxoglutarate aminotransferase | oxaloacetate + L-glutamate <=> 2-oxoglutarate + L-aspartate(1-) | intracellular | 2.6.1.1 | Geob_1822 | -
MNXR32635_i: L-Alanine:2-oxoglutarate aminotransferase | pyruvate + L-glutamate <=> 2-oxoglutarate + L-alanine zwitterion | intracellular | 2.6.1.2 | Geob_1198 | -
MNXR3468_i: (S)-malate:NADP+ oxidoreductase | H(+) + oxaloacetate + NADPH <=> NADP(+) + (S)-malate | intracellular | 1.1.1.299, 1.1.1.82 | Geob_2664 | -
MNXR4389_i: ATP:pyruvate,phosphate phosphotransferase | pyruvate + ATP + phosphate <=> H(+) + diphosphate(3-) + AMP + phosphoenolpyruvate | intracellular | 2.7.9.1 | Geob_1578 | -
MNXR39683_i: D-Fructose-1,6-bisphosphate 1-phosphohydrolase | H2O + D-fructofuranose 1,6-bisphosphate(4-) <=> beta-D-fructofuranose 6-phosphate(2-) + phosphate | intracellular | 3.1.3.11 | Geob_2766 or Geob_2879 or Geob_3464 or Geob_3759 | -
MNXR4189_i: ATP:3-phospho-D-glycerate 1-phosphotransferase | 3-phosphonato-D-glyceroyl phosphate(4-) + ADP <=> 3-phospho-D-glycerate + ATP | intracellular | 2.7.2.3 | Geob_2898 | -